AGORA 1.03 Vibrio fluvialis I21563: Thiamine metabolism
Organism: Vibrio fluvialis I21563
9 reactions and 13 genes.

1. 4-amino-5-hydroxymethyl-2-methylpyrimidine synthetase (AHMMPS)
   5-amino-1-(5-phospho-D-ribosyl)imidazole + H2O -> 4-Amino-5-hydroxymethyl-2-methylpyrimidine + glycolaldehyde + 0.5 O2 + phosphate  (cytosol)
   Genes: g.210315.CDS.3343

2. hydroxymethylpyrimidine kinase (ATP) (HMPK1), EC 2.7.1.49
   4-Amino-5-hydroxymethyl-2-methylpyrimidine + ATP -> 4-Amino-2-methyl-5-phosphomethylpyrimidine + ADP + H+  (cytosol)
   Genes: g.210315.CDS.266

3. phosphomethylpyrimidine kinase (PMPK), EC 2.7.4.7
   4-Amino-2-methyl-5-phosphomethylpyrimidine + ATP -> 2-Methyl-4-amino-5-hydroxymethylpyrimidine diphosphate + ADP  (cytosol)
   Genes: g.210315.CDS.266

4. thiamine-phosphate diphosphorylase (TMPPP), EC 2.5.1.3
   2-Methyl-4-amino-5-hydroxymethylpyrimidine diphosphate + 4-Methyl-5-(2-phosphoethyl)-thiazole + H+ -> Diphosphate + Thiamin monophosphate  (cytosol)
   Genes: g.210315.CDS.3803 or g.210315.CDS.17

5. thiamine-phosphate kinase (TMPK), EC 2.7.4.16
   ATP + Thiamin monophosphate -> ADP + Thiamine diphosphate  (cytosol)
   Genes: g.210315.CDS.2126

6. thiazole phosphate synthesis (THZPSN)
   ATP + L-cysteine + 1-deoxy-D-xylulose 5-phosphate + L-tyrosine -> 4-Hydroxy-benzyl alcohol + 4-Methyl-5-(2-phosphoethyl)-thiazole + L-alanine + AMP + CO2 + H2O + H+ + Diphosphate  (cytosol)
   Genes: (g.210315.CDS.3613) and (g.210315.CDS.3648) and (g.210315.CDS.3578) and (g.210315.CDS.3154) and (g.210315.CDS.3072)

7. thiamine kinase (TMK), EC 2.7.1.89
   ATP + Thiamin -> ADP + H+ + Thiamin monophosphate  (cytosol)
   Genes: g.210315.CDS.1005

8. thiaminase (TMN), EC 3.5.99.2
   H2O + Thiamin -> 4-Amino-5-hydroxymethyl-2-methylpyrimidine + 4-Methyl-5-(2-hydroxyethyl)-thiazole + H+  (cytosol)
   Genes: g.210315.CDS.2949

9. hydroxyethylthiazole kinase (HETZK), EC 2.7.1.50
   4-Methyl-5-(2-hydroxyethyl)-thiazole + ATP -> 4-Methyl-5-(2-phosphoethyl)-thiazole + ADP + H+  (cytosol)
   Genes: g.210315.CDS.27